Tryptophan metabolism in Listeria monocytogenes SLCC2376
Subsystem of Path2Models BMID000000142701, a genome-scale metabolic model of Listeria monocytogenes SLCC2376. It holds 3 reactions and 3 genes.
The model assigns no subsystems; reactions are grouped by the KEGG pathway of their KEGG reaction, so a group may be only a fragment of its pathway. Arrows are two-way because the pipeline did not curate directions.

1. Acetyl-CoA:acetyl-CoA C-acetyltransferase, EC 2.3.1.16, 2.3.1.9
   CoA + acetoacetyl-CoA(4-) ⇌ 2 acetyl-CoA(4-)  (intracellular)
   Genes: LMOSLCC2376_1370
   KEGG R00238

2. R02670, EC 1.11.1.21, 1.11.1.6
   2 H(+) + 2 hydrogen peroxide + 2 superoxide + Cinnavalininate ⇌ 2 3-hydroxyanthranilate + 4 dioxygen  (intracellular)
   Genes: LMOSLCC2376_2685
   KEGG R02670

3. Indole-3-acetamide amidohydrolase, EC 3.5.1.4
   H2O + indole-3-acetamide ⇌ NH4(+) + indole-3-acetate  (intracellular)
   Genes: LMOSLCC2376_2500
   KEGG R03096